AGORA2 Streptococcus mutans TCI 243: Alanine and aspartate metabolism
Organism: Streptococcus mutans TCI 243
8 reactions and 13 genes.

- L-alanine <-> D-alanine in the cytosol. Alanine Racemase (EC 5.1.1.1), encoded by WP_002264942.1 or KAO_RS0108185.
- 2 D-alanine + ATP -> ADP + D-Alanyl-D-alanine + H+ + phosphate in the cytosol. D-alanine--D-alanine ligase (EC 6.3.2.4), no gene assigned.
- N-acetyl-L-aspartate(2-) + H2O -> Acetate + L-aspartate in the cytosol. N-Acetyl-L-Aspartate Amidohydrolase (EC 3.5.1.15), encoded by KAO_RS0108140.
- L-aspartate + ATP + L-citrulline -> AMP + N(omega)-(L-Arginino)succinate + H+ + Diphosphate in the cytosol. Argininosuccinate Synthase (EC 6.3.4.5), encoded by KAO_RS0101425 or WP_019319346.1.
- N(omega)-(L-Arginino)succinate <-> L-arginine + Fumarate in the cytosol. Argininosuccinate Lyase (EC 4.3.2.1), encoded by KAO_RS0101430 or WP_019319347.1.
- L-aspartate + ATP + L-glutamine + H2O -> AMP + L-asparagine + L-glutamate + H+ + Diphosphate in the cytosol. Asparagine Synthase (Glutamine-Hydrolysing) (EC 6.3.5.4), no gene assigned.
- L-asparagine + H2O -> L-aspartate + Ammonium in the cytosol. L-Asparagine Amidohydrolase / Cyanoamino Acid Metabolism / Nitrogen Metabolism Ec:3.5.1.1 Ec:3.5.1.38, encoded by WP_002263467.1 or KAO_RS0108170.
- 2-Oxoglutarate + L-aspartate <-> L-glutamate + Oxaloacetate in the cytosol. Aspartate Transaminase (EC 2.6.1.1), encoded by KAO_RS0102840 or KAO_RS0105930 or KAO_RS0103615 or WP_002310343.1.

Genes: WP_002264942.1, KAO_RS0108185, KAO_RS0101430, WP_019319347.1, KAO_RS0101425, WP_019319346.1, KAO_RS0102840, KAO_RS0105930, KAO_RS0103615, WP_002310343.1, KAO_RS0108140, WP_002263467.1, KAO_RS0108170